Path2Models BMID000000141843: Polyketide sugar unit biosynthesis
Organism: Clostridium botulinum (strain Loch Maree / Type A3)
2 reactions and 4 genes.
The model assigns no subsystems; reactions are grouped by the KEGG pathway of their KEGG reaction, so a group may be only a fragment of its pathway. Arrows are two-way because the pipeline did not curate directions.

reaction | equation | compartment | EC | gene rule | PMID
dTDPglucose 4,6-hydro-lyase | H2O + dTDP-4-dehydro-6-deoxy-alpha-D-glucose <=> dTDP-alpha-D-glucose | intracellular | 4.2.1.46 | CLK_1512 or MetaCyc_GH05_2168_MONOMER | -
dTTP:alpha-D-glucose-1-phosphate thymidylyltransferase | H(+) + diphosphate(3-) + dTDP-alpha-D-glucose <=> H(+) + dTTP(3-) + alpha-D-glucose 1-phosphate(2-) | intracellular | 2.7.7.24, 2.7.7.33 | CLK_1511 or MetaCyc_GH05_2167_MONOMER | -